A KEGG organism pathway
Organism: Rhizobium sp. SL42 (Prokaryotes > Bacteria > Alphaproteobacteria > Rhizobium)
Derived from the reference map by orthology, which does not show that the pathway is active here.
Only part of this genome's gene assignments is listed here.

Reactions:
  L-Histidinol => L-Histidinal. L-Histidinol + NAD+ <=> L-Histidinal + NADH + H+ (R03012, EC 1.1.1.23). Catalysed by histidinol dehydrogenase: hisD (IM739_05875).
  L-Histidinal => L-Histidine. L-Histidinal + H2O + NAD+ <=> L-Histidine + NADH + H+ (R01163, EC 1.1.1.23). Catalysed by histidinol dehydrogenase: hisD.

Name of this pathway: Histidine metabolism - Rhizobium sp. SL42
KEGG pathway rhiu00340
Class: Metabolism > Amino acid metabolism
